One subsystem of AGORA2 Escherichia coli TA143, a genome-scale metabolic model of Escherichia coli TA143, version 2.01: 9 reactions and 9 genes.

- Fe2+ + Protoporphyrin → 2 H+ + Protoheme in the cytosol. Ferrochelatase, Cytosol, encoded by ECMG_RS19450.
- Farnesyl diphosphate + H2O + Protoheme → Heme O + Diphosphate in the cytosol. Heme O synthase (EC 2.5.1.-), encoded by ECMG_RS19685.
- L-Glutamate 1-semialdehyde ⇌ 5-Amino-4-oxopentanoate in the cytosol. glutamate-1-semialdehyde aminotransferase (EC 5.4.3.8), encoded by ECMG_RS20960.
- 2 5-Amino-4-oxopentanoate → 2 H2O + H+ + Porphobilinogen in the cytosol. Porphobilinogen Synthase (EC 4.2.1.24), encoded by ECMG_RS19970.
- H2O + 4 Porphobilinogen → Hydroxymethylbilane + 4 Ammonium in the cytosol. Hydroxymethylbilane Synthase (EC 2.5.1.61, 4.3.1.8), encoded by ECMG_RS03025.
- Hydroxymethylbilane → H2O + Uroporphyrinogen III in the cytosol. Uroporphyrinogen-Iii Synthase (EC 4.2.1.75), encoded by ECMG_RS03030.
- 4 H+ + Uroporphyrinogen III → 4 CO2 + Coproporphyrinogen III in the cytosol. Uroporphyrinogen Decarboxylase (Uroporphyrinogen Iii) (EC 4.1.1.37), encoded by ECMG_RS26155 or ECMG_RS26160.
- Coproporphyrinogen III + 2 H+ + O2 → 2 CO2 + 2 H2O + Protoporphyrinogen IX in the cytosol. Coproporphyrinogen Oxidase (O2 Required) (EC 1.3.3.3), encoded by ECMG_RS09855.
- UroporphyrinogenI + 4 H+ → 4 CO2 + Coproporphyrinogen I in the cytosol. uroporphyrinogen decarboxylase (uroporphyrinogen I) (EC 4.1.1.37), encoded by ECMG_RS26160 or ECMG_RS26155.

Subsystem: Heme synthesis